A KEGG organism pathway
Organism: Afipia carboxidovorans OM5 (Mississippi) (Prokaryotes > Bacteria > Alphaproteobacteria > Afipia)
Derived from the reference map by orthology, which does not show that the pathway is active here.

## Interactions and regulation (reference wiring, genes placed by orthology)
  Key: -> activation, -| inhibition, => induced expression, =| repressed expression, --- binding, -+- dissociation, ..> indirect effect, -/- lost interaction, ... state change.
  OCAR_4752 [MMAB] -> Cob(II)alamin (binding/association)

## Genes
  OCAR_4752: ATP:cob(I)alamin adenosyltransferase [K00798; EC 2.5.1.17]
  metH (OCAR_7439): methionine synthase [K00548; EC 2.1.1.13]

This pathway is Cobalamin transport and metabolism - Afipia carboxidovorans OM5 (Mississippi).
KEGG pathway oca04980
Class: Organismal Systems > Digestive system
